Lipopolysaccharide Biosynthesis / Recycling in Buchnera aphidicola (Cinara tujafilina)
Subsystem of KBase model GCF_000217635.1, a genome-scale metabolic model of Buchnera aphidicola (Cinara tujafilina). It holds 10 reactions.
The model file names no subsystems; reactions are grouped by the subsystem or pathway that their identifiers have in BiGG, VMH, KEGG or MetaCyc, so a group may be only a fragment of its pathway.

1. LPS heptose kinase I (LPS core synthesis) (rxn08708_c0)
   ATP + heptosyl-heptosyl-kdo2-lipidA → ADP + 4 H+ + phospho-heptosyl-heptosyl-kdo2-lipidA  (cytosol)

2. heptosyltransferase III (LPS core synthesis) (rxn08712_c0)
   ADP-L-glycero-D-manno-heptose + phospho-heptosyl-heptosyl-kdo2-lipidA → ADP + heptosyl-phospho-heptosyl-heptosyl-kdo2-lipidA  (cytosol)

3. LPS heptose kinase II (LPS core synthesis) (rxn08709_c0)
   ATP + heptosyl-phospho-heptosyl-heptosyl-kdo2-lipidA → ADP + H+ + phospho-heptosyl-phospho-heptosyl-heptosyl-kdo2-lipidA  (cytosol)

4. 3-deoxy-D-manno-octulosonic acid transferase III (LPS core biosynthesis) (rxn08954_c0)
   CMP-KDO + phospho-heptosyl-phospho-heptosyl-heptosyl-kdo2-lipidA → CMP + H+ + kdo-phospho-heptosyl-phospho-heptosyl-heptosyl-kdo2-lipidA  (cytosol)

5. rhamnosyltransferase I (LPS core biosynthesis) (rxn09225_c0)
   4 H+ + dTDP-rhamnose + kdo-phospho-heptosyl-phospho-heptosyl-heptosyl-kdo2-lipidA → dTDP + inner core oligosaccharide lipid A  (cytosol)

6. glucosyltransferase I (LPS core synthesis) (rxn08618_c0)
   UDP-glucose + inner core oligosaccharide lipid A → UDP + 4 H+ + glucosyl-inner core oligosaccharide lipid A  (cytosol)

7. galactosyltransferase I (LPS core synthesis) (rxn08583_c0)
   UDP-glucose + glucosyl-inner core oligosaccharide lipid A → UDP + galactosyl-glucosyl-inner core oligosaccharide lipid A  (cytosol)

8. glucosyltransferase II (LPS core synthesis) (rxn08619_c0)
   UDP-glucose + galactosyl-glucosyl-inner core oligosaccharide lipid A → UDP + glucosyl-galactosyl-glucosyl-inner core oligosaccharide lipid A  (cytosol)

9. glucosyltransferase III (LPS core synthesis) (rxn08620_c0)
   UDP-glucose + glucosyl-galactosyl-glucosyl-inner core oligosaccharide lipid A → UDP + glucosyl-glucosyl-galactosyl-glucosyl-inner core oligosaccharide lipid A  (cytosol)

10. heptosyltransferase IV (LPS core synthesis) (rxn08713_c0)
   ADP-L-glycero-D-manno-heptose + glucosyl-glucosyl-galactosyl-glucosyl-inner core oligosaccharide lipid A → ADP + core oligosaccharide lipid A  (cytosol)